Model Exported from COBRA Toolbox (emilpaulitz/PCM): Aminoacyl-tRNA biosynthesis
Organism: an organism or community that the file does not name
29 reactions and 10 genes.

1. L-tyrosine:tRNA(Tyr) ligase (AMP-forming) (R02918)
   Adenosine 5-triphosphate + L-Tyrosine + tRNA(Tyr) -> Adenosine 5-monophosphate + Diphosphate, Pyrophosphate + L-Tyrosyl-tRNA(Tyr)  (chloroplast)
   Genes: ATCol_0_3G11640
   Note: Imported from aragem model, gpr from Uniprot

2. L-Cysteine:tRNA(Cys) ligase (AMP-forming) (reversible) (R03650_REV)
   Adenosine 5-monophosphate + Diphosphate, Pyrophosphate + L-Cysteinyl-tRNA(Cys) -> Adenosine 5-triphosphate + Cysteine + tRNA(Cys)  (chloroplast)
   Genes: ATCol_0_2G35940

3. L-alanine:tRNA(Ala) ligase (AMP-forming) (R03038)
   Adenosine 5-triphosphate + L-Alanine + tRNA(Ala) -> Adenosine 5-monophosphate + Diphosphate, Pyrophosphate + L-Alanyl-tRNA  (chloroplast)
   Genes: ATCol_0_5G28840
   Note: Imported from aragem model, gpr from Uniprot

4. L-glutamine:tRNA(Gln) ligase (AMP-forming) (reversible) (R03652_REV)
   Adenosine 5-monophosphate + Diphosphate, Pyrophosphate + Glutaminyl-tRNA -> Adenosine 5-triphosphate + Glutamine + tRNA(Gln)  (chloroplast)

5. L-arginine:tRNA(Arg) ligase (AMP-forming) (R03646)
   Adenosine 5-triphosphate + L-Arginine + tRNA(Arg) -> Adenosine 5-monophosphate + Diphosphate, Pyrophosphate + L-Arginyl-tRNA(Arg)  (chloroplast)
   Note: Imported from aragem model, gpr from Uniprot

6. L-histidine:tRNA(His) ligase (AMP-forming) (reversible) (R03655_REV)
   Adenosine 5-monophosphate + Diphosphate, Pyrophosphate + L-Histidyl-tRNA(His) -> Adenosine 5-triphosphate + L-Histidine + tRNA(His)  (chloroplast)

7. L-asparagine:tRNA(Asn) ligase (AMP-forming) (R03648)
   Adenosine 5-triphosphate + L-Asparagine + tRNA(Asn) -> Adenosine 5-monophosphate + Diphosphate, Pyrophosphate + L-Asparaginyl-tRNA(Asn)  (chloroplast)
   Genes: ATCol_0_4G28810
   Note: Imported from aragem model, gpr from Uniprot

8. L-Isoleucine:tRNA(Ile) ligase (AMP-forming) (reversible) (R03656_REV)
   Adenosine 5-monophosphate + Diphosphate, Pyrophosphate + L-Isoleucyl-tRNA(Ile) -> Adenosine 5-triphosphate + L-Isoleucine + tRNA(Ile)  (chloroplast)
   Genes: ATCol_0_5G46910

9. L-Cysteine:tRNA(Cys) ligase (AMP-forming) (R03650)
   Adenosine 5-triphosphate + Cysteine + tRNA(Cys) -> Adenosine 5-monophosphate + Diphosphate, Pyrophosphate + L-Cysteinyl-tRNA(Cys)  (chloroplast)
   Genes: ATCol_0_2G35940

10. L-leucine:tRNA(Leu) ligase (AMP-forming) (reversible) (R03657_REV)
   Adenosine 5-monophosphate + Diphosphate, Pyrophosphate + L-Leucyl-tRNA -> Adenosine 5-triphosphate + L-Leucine + tRNA(Leu)  (chloroplast)

11. L-glutamine:tRNA(Gln) ligase (AMP-forming) (R03652)
   Adenosine 5-triphosphate + Glutamine + tRNA(Gln) -> Adenosine 5-monophosphate + Diphosphate, Pyrophosphate + Glutaminyl-tRNA  (chloroplast)

12. L-Methionine:tRNAMet ligase (AMP-forming) (reversible) (R03659_REV)
   Adenosine 5-monophosphate + Diphosphate, Pyrophosphate + L-Methionyl-tRNA -> Adenosine 5-triphosphate + L-Methionine + tRNA(Met)  (chloroplast)
   Genes: ATCol_0_3G49320

13. glycine:tRNA(Gly) ligase (AMP-forming) (R03654)
   Adenosine 5-triphosphate + Glycine + tRNA(Gly) -> Adenosine 5-monophosphate + Diphosphate, Pyrophosphate + Glycyl-tRNA(Gly)  (chloroplast)
   Genes: ATCol_0_3G42550
   Note: Imported from aragem model, gpr from Uniprot

14. L-phenylalanine:tRNA(Ala) ligase (AMP-forming) (reversible) (R03660_REV)
   Adenosine 5-monophosphate + Diphosphate, Pyrophosphate + L-Phenylalanyl-tRNA(Phe) -> Adenosine 5-triphosphate + tRNA(Phe) + Phenylalanine  (chloroplast)

15. L-histidine:tRNA(His) ligase (AMP-forming) (R03655)
   Adenosine 5-triphosphate + L-Histidine + tRNA(His) -> Adenosine 5-monophosphate + Diphosphate, Pyrophosphate + L-Histidyl-tRNA(His)  (chloroplast)

16. L-threonine:tRNA(Thr) ligase (AMP-forming) (reversible) (R03663_REV)
   Adenosine 5-monophosphate + Diphosphate, Pyrophosphate + L-Threonyl-tRNA(Thr) -> Adenosine 5-triphosphate + L-Threonine + tRNA(Thr)  (chloroplast)

17. L-Isoleucine:tRNA(Ile) ligase (AMP-forming) (R03656)
   Adenosine 5-triphosphate + L-Isoleucine + tRNA(Ile) -> Adenosine 5-monophosphate + Diphosphate, Pyrophosphate + L-Isoleucyl-tRNA(Ile)  (chloroplast)
   Genes: ATCol_0_5G46910

18. L-Tryptophan -tRNA(Trp) ligase (AMP-forming) (reversible) (R03664_REV)
   Adenosine 5-monophosphate + Diphosphate, Pyrophosphate + L-Tryptophanyl-tRNA(Trp) -> Adenosine 5-triphosphate + L-Tryptophan + tRNA(Trp)  (chloroplast)
   Genes: ATCol_0_2G31060

19. L-leucine:tRNA(Leu) ligase (AMP-forming) (R03657)
   Adenosine 5-triphosphate + L-Leucine + tRNA(Leu) -> Adenosine 5-monophosphate + Diphosphate, Pyrophosphate + L-Leucyl-tRNA  (chloroplast)

20. L-Valine:tRNAVal ligase (AMP-forming) (reversible) (R03665_REV)
   Adenosine 5-monophosphate + Diphosphate, Pyrophosphate + L-Valyl-tRNA(Val) -> Adenosine 5-triphosphate + L-Valine + tRNA(Val)  (chloroplast)
   Genes: ATCol_0_5G23830

21. L-lysine:tRNALys ligase (AMP-forming) (R03658)
   Adenosine 5-triphosphate + tRNA(Lys) + Lysine -> Adenosine 5-monophosphate + Diphosphate, Pyrophosphate + L-Lysyl-tRNA  (chloroplast)
   Note: Imported from aragem model, gpr from Uniprot

22. L-Methionine:tRNAMet ligase (AMP-forming) (R03659)
   Adenosine 5-triphosphate + L-Methionine + tRNA(Met) -> Adenosine 5-monophosphate + Diphosphate, Pyrophosphate + L-Methionyl-tRNA  (chloroplast)
   Genes: ATCol_0_3G49320

23. L-phenylalanine:tRNA(Ala) ligase (AMP-forming) (R03660)
   Adenosine 5-triphosphate + tRNA(Phe) + Phenylalanine -> Adenosine 5-monophosphate + Diphosphate, Pyrophosphate + L-Phenylalanyl-tRNA(Phe)  (chloroplast)

24. L-proline:tRNA(Pro) ligase (AMP-forming) (R03661)
   Adenosine 5-triphosphate + L-Proline + tRNA(Pro) -> Adenosine 5-monophosphate + Diphosphate, Pyrophosphate + L-Prolyl-tRNA(Pro)  (chloroplast)
   Genes: ATCol_0_5G50140
   Note: Imported from aragem model, gpr from Uniprot

25. L-serine:tRNA(Ser) ligase (AMP-forming) (R03662)
   Adenosine 5-triphosphate + tRNA(Ser) + Serine -> Adenosine 5-monophosphate + Diphosphate, Pyrophosphate + L-Seryl-tRNA(Ser)  (chloroplast)
   Note: Imported from aragem model, gpr from Uniprot

26. L-threonine:tRNA(Thr) ligase (AMP-forming) (R03663)
   Adenosine 5-triphosphate + L-Threonine + tRNA(Thr) -> Adenosine 5-monophosphate + Diphosphate, Pyrophosphate + L-Threonyl-tRNA(Thr)  (chloroplast)

27. L-Tryptophan -tRNA(Trp) ligase (AMP-forming) (R03664)
   Adenosine 5-triphosphate + L-Tryptophan + tRNA(Trp) -> Adenosine 5-monophosphate + Diphosphate, Pyrophosphate + L-Tryptophanyl-tRNA(Trp)  (chloroplast)
   Genes: ATCol_0_2G31060

28. L-Valine:tRNAVal ligase (AMP-forming) (R03665)
   Adenosine 5-triphosphate + L-Valine + tRNA(Val) -> Adenosine 5-monophosphate + Diphosphate, Pyrophosphate + L-Valyl-tRNA(Val)  (chloroplast)
   Genes: ATCol_0_5G23830

29. L-aspartate:tRNA(Asp) ligase (AMP-forming) (R05577)
   Adenosine 5-triphosphate + Aspartate + tRNA(Asp) -> Adenosine 5-monophosphate + Diphosphate, Pyrophosphate + L-Aspartyl-tRNA(Asp)  (chloroplast)
   Note: Imported from aragem model, gpr from Uniprot